Phenylpropanoid biosynthesis in an organism or community that the file does not name
Subsystem of S11_minglc_871_04-11-2021 (andreas-wagner-uzh/community-assembly-2022), a genome-scale metabolic model of an organism or community that the file does not name. It holds 5 reactions.
The model file names no subsystems; reactions are grouped by the subsystem or pathway that their identifiers have in BiGG, VMH, KEGG or MetaCyc, so a group may be only a fragment of its pathway.

reaction | equation | compartment | EC | gene rule | PMID
Sinapate:CoA ligase (AMP-forming) | ATP + CoA + Sinapate -> PPi + AMP + Sinapoyl-CoA | cytosol | - | - | -
trans-Cinnamate:CoA ligase (AMP-forming) | ATP + CoA + cinnm -> PPi + AMP + Cinnamoyl-CoA | cytosol | - | - | -
Coniferyl aldehyde:NADP oxidoreductase | H2O + NADP + Ferulaldehyde -> NADPH + H+ + Ferulate | cytosol | - | - | -
Ferulate:CoA ligase (AMP-forming) | ATP + CoA + Ferulate -> PPi + AMP + Feruloyl-CoA | cytosol | - | - | -
trans-5-O-(4-coumaroyl)-D-quinate,NADPH:oxygen oxidoreductase | NADPH + O2 + H+ + p-Coumaroyl quinic acid -> H2O + NADP + Chlorogenate | cytosol | - | - | -